One subsystem of Kineococcus radiotolerans SRS30216 (ModelSEED/ProjectNotebooks), a genome-scale metabolic model of Kineococcus radiotolerans SRS30216 = ATCC BAA-149: 4 reactions and 5 genes.
The model file names no subsystems; reactions are grouped by the subsystem or pathway that their identifiers have in BiGG, VMH, KEGG or MetaCyc, so a group may be only a fragment of its pathway.

reaction | equation | compartment | EC | gene rule | PMID
6-Amino-2-oxohexanoate cyclation | 2-Oxo-6-aminocaproate → H2O + delta1-Piperideine-2-carboxylate + H+ | cytosol | - | none (spontaneous) | -
L-Lysine:oxygen 2-oxidoreductase (decarboxylating) | L-Lysine + O2 → H2O + CO2 + 5-Aminopentanamide | cytosol | 1.13.12.2 | peg_4093 | -
5-Aminopentanamide amidohydrolase | H2O + 5-Aminopentanamide → 5-Aminopentanoate + NH3 | cytosol | 3.5.1.30 | peg_250 or peg_4096 | -
L-Lysine carboxy-lyase | L-Lysine + H+ → Cadaverine + CO2 | cytosol | 4.1.1.18 | peg_3580 or peg_1309 | -

Subsystem: Lysine degradation